One subsystem of AGORA2 Haemophilus influenzae R2846, a genome-scale metabolic model of Haemophilus influenzae R2846, version 2.01: 23 reactions and 15 genes.
Reactions are grouped by the subsystem they have in other AGORA2 strains.

1. dihydroxy-acid dehydratase (2,3-dihydroxy-3-methylbutanoate), EC 4.2.1.9
   (R)-2,3-Dihydroxy-3-methylbutanoate => 3-methyl-2-oxobutanoate + H2O  (cytoplasm)
   Genes: 262727.7.1623.peg

2. 3-methyl-2-oxobutanoate synthase, EC 2.3.3.13, 4.1.3.12
   3-Carboxy-3-hydroxy-4-methylpentanoate + CoA + H+ <=> 3-methyl-2-oxobutanoate + Acetyl-CoA + H2O  (cytoplasm)
   Genes: 262727.7.1351.peg

3. Valine Transaminase, EC 2.6.1.42, 2.6.1.6
   2-Oxoglutarate + L-valine <=> 3-methyl-2-oxobutanoate + L-glutamate  (cytoplasm)
   Genes: 262727.7.1168_18.peg

4. Isoleucine Transaminase, EC 2.6.1.42
   2-Oxoglutarate + L-isoleucine <=> 3-methyl-2-oxopentanoate + L-glutamate  (cytoplasm)
   Genes: 262727.7.1168_18.peg

5. 2-oxoisovalerate dehydrogenase (acylating; 3-methyl-2-oxopentanoate), EC 1.2.1.25
   3-methyl-2-oxopentanoate + CoA + NAD+ => 2-methylbutanoyl-CoA(4-) + CO2 + NADH  (cytoplasm)

6. Leucine Transaminase, EC 2.6.1.42, 2.6.1.6, 2.6.1.67
   2-Oxoglutarate + L-leucine <=> 4-methyl-2-oxopentanoate + L-glutamate  (cytoplasm)
   Genes: 262727.7.1168_18.peg

7. 2-oxoisovalerate dehydrogenase (acylating; 4-methyl-2-oxopentaoate), EC 1.2.1.25
   4-methyl-2-oxopentanoate + CoA + NAD+ <=> CO2 + Isovaleryl-CoA + NADH  (cytoplasm)

8. (2R,3S)-3-methylmalate:NAD+ oxidoreductase
   D-erythro-3-Methylmalate + NAD+ => 2-Oxobutanoate + CO2 + NADH  (cytoplasm)
   Genes: 262727.7.1350.peg

9. (S)-2-Aceto-2-hydroxybutanoate pyruvate-lyase (carboxylating), EC 2.2.1.6
   2-Oxobutanoate + Hydroxy ethyl Thiamin diphosphate <=> (S)-2-Aceto-2-hydroxybutanoate + Thiamine diphosphate  (cytoplasm)
   Genes: 262727.7.1064_7.peg or 262727.7.1065_6.peg or 262727.7.1624_6.peg

10. (S)-2-Aceto-2-hydroxybutanoate isomerase, EC 1.1.1.86, 5.4.99.3
   (S)-2-Aceto-2-hydroxybutanoate <=> (R)-3-Hydroxy-3-methyl-2-oxopentanoate  (cytoplasm)
   Genes: g.545.peg.813 or g.545.peg.813

11. (R)-2,3-Dihydroxy-3-methylpentanoate:NADP+ oxidoreductase, EC 1.1.1.86
   (R)-2,3-Dihydroxy-3-methylpentanoate + NADP+ <=> (R)-3-Hydroxy-3-methyl-2-oxopentanoate + H+ + NADPH  (cytoplasm)
   Genes: g.545.peg.813 or g.545.peg.813

12. ketol-acid reductoisomerase (2-Acetolactate), EC 1.1.1.86
   (S)-2-Aceto-2-hydroxybutanoate + H+ + NADPH <=> (R)-2,3-Dihydroxy-3-methylpentanoate + NADP+  (cytoplasm)
   Genes: 262727.7.1673.peg

13. Dihydroxy-acid dehydratase (2,3-dihydroxy-3-methylpentanoate), EC 4.2.1.9
   (R)-2,3-Dihydroxy-3-methylpentanoate => 3-methyl-2-oxopentanoate + H2O  (cytoplasm)
   Genes: 262727.7.1623.peg

14. pyruvatethiamin diphosphate acetaldehydetransferase, EC 2.2.1.6
   H+ + Pyruvate + Thiamine diphosphate => CO2 + Hydroxy ethyl Thiamin diphosphate  (cytoplasm)
   Genes: 262727.1.peg.1418 or 262727.1.peg.903 or 262727.1.peg.904

15. 2-Acetolactate pyruvate-lyase (carboxylating), EC 2.2.1.6
   (S)-2-Acetolactate + Thiamine diphosphate <=> Hydroxy ethyl Thiamin diphosphate + Pyruvate  (cytoplasm)
   Genes: 262727.7.1064_7.peg or 262727.7.1065_6.peg or 262727.7.1624_6.peg

16. Lipoamide synthase, EC 1.2.4.1
   S-Acetyldihydrolipoamide + Thiamine diphosphate => Hydroxy ethyl Thiamin diphosphate + lipoamide  (cytoplasm)
   Genes: g.545.peg.1176

17. 3-isopropylmalate dehydrogenase (EC 1.1.1.85)
   3-Carboxy-2-hydroxy-4-methylpentanoate + NAD+ <=> 3-Carboxy-4-methyl-2-oxopentanoate + H+ + NADH  (cytoplasm)
   Genes: 262727.7.1350.peg

18. 2-Oxo-4-methyl-3-carboxypentanoate decarboxylation, EC 1.1.1.85
   3-Carboxy-4-methyl-2-oxopentanoate + H+ => 4-methyl-2-oxopentanoate + CO2  (cytoplasm)

19. 3-isopropylmalate dehydratase, EC 4.2.1.33
   3-Carboxy-2-hydroxy-4-methylpentanoate <=> 2-Isopropylmaleate + H2O  (cytoplasm)
   Genes: 262727.7.1348_16.peg or 262727.7.1349_15.peg

20. 2-isopropylmalate hydratase, EC 4.2.1.33
   2-Isopropylmaleate + H2O <=> 3-Carboxy-3-hydroxy-4-methylpentanoate  (cytoplasm)
   Genes: 262727.7.1348_16.peg or 262727.7.1349_15.peg

21. ketol-acid reductoisomerase (2,3-dihydroxy-3-methylbutanoate), EC 1.1.1.86
   (R)-2,3-Dihydroxy-3-methylbutanoate + NADP+ <=> (S)-2-Acetolactate + H+ + NADPH  (cytoplasm)
   Genes: 262727.7.1673.peg

22. (S)-2-Acetolactate isomerase, EC 5.4.99.3, 1.1.1.86
   (S)-2-Acetolactate <=> 2-Oxo-3-hydroxyisovalerate  (cytoplasm)
   Genes: 262727.7.1673.peg

23. ketol-acid reductoisomerase (2,3-dihydroxy-3-methylbutanoate), EC 1.1.1.86
   (R)-2,3-Dihydroxy-3-methylbutanoate + NADP+ <=> 2-Oxo-3-hydroxyisovalerate + H+ + NADPH  (cytoplasm)
   Genes: 262727.7.1673.peg

Genes: g.545.peg.813, 262727.7.1351.peg, 262727.7.1064_7.peg, 262727.7.1065_6.peg, 262727.7.1624_6.peg, 262727.1.peg.1418, 262727.1.peg.903, 262727.1.peg.904, 262727.7.1673.peg, 262727.7.1623.peg, 262727.7.1168_18.peg, 262727.7.1350.peg, 262727.7.1348_16.peg, 262727.7.1349_15.peg, g.545.peg.1176

Subsystem: Valine, leucine, and isoleucine metabolism